Pyrimidine metabolism in Leifsonia xyli subsp. xyli (strain CTCB07)
Subsystem of Path2Models BMID000000141773, a genome-scale metabolic model of Leifsonia xyli subsp. xyli (strain CTCB07). It holds 42 reactions and 40 genes.
The model assigns no subsystems; reactions are grouped by the KEGG pathway of their KEGG reaction, so a group may be only a fragment of its pathway. Arrows are two-way because the pipeline did not curate directions.

1. ATP:UMP phosphotransferase (MNXR56029_i), EC 2.7.4.14, 2.7.4.22, 2.7.4.25, 2.7.4.4
   UDP + ADP <-> ATP + UMP(2-)  (intracellular)
   Genes: Lxx12460 or Lxx05730

2. UMP:diphosphate phospho-alpha-D-ribosyltransferase (MNXR56037_i), EC 2.4.2.9
   uracil + 5-phosphoribosyl diphosphate <-> diphosphate(3-) + UMP(2-)  (intracellular)
   Genes: Lxx01650 or Lxx11050

3. Orotidine-5'-phosphate:diphosphate phospho-alpha-D-ribosyl-transferase (MNXR55810_i), EC 2.4.2.10
   orotate + 5-phosphoribosyl diphosphate <-> diphosphate(3-) + orotidine 5'-phosphate(3-)  (intracellular)
   Genes: Lxx23400

4. orotidine-5'-phosphate carboxy-lyase (UMP-forming) (MNXR3967_i), EC 4.1.1.23
   H(+) + orotidine 5'-phosphate(3-) <-> CO(2) + UMP(2-)  (intracellular)
   Genes: Lxx11110

5. Uridine triphosphate pyrophosphohydrolase (MNXR3903_i), EC 3.1.3.31, 3.1.4.1, 3.6.1.19, 3.6.1.23, 3.6.1.8, 3.6.1.9
   H(+) + diphosphate(3-) + UMP(2-) <-> UTP (3-) + H2O  (intracellular)
   Genes: Lxx13570 or Lxx17260

6. UTP:RNA uridylyltransferase (MNXR59158_i), EC 2.7.7.48, 2.7.7.52, 2.7.7.6
   diphosphate(3-) + A 3'-phosphopolynucleotide <-> UTP (3-) + A 3'-phosphopolynucleotide  (intracellular)
   Genes: Lxx11130 or Lxx20080 or Lxx20630 or Lxx20640

7. polyribonucleotide:phosphate uridylyltransferase (MNXR59153_i), EC 2.7.7.8
   UDP + A 3'-phosphopolynucleotide <-> A 3'-phosphopolynucleotide + phosphate  (intracellular)
   Genes: Lxx09030

8. CTP:RNA cytidylyltransferase (DNA-directed) (MNXR59157_i), EC 2.7.7.48, 2.7.7.6
   A 3'-phosphopolynucleotide + CTP(3-) <-> diphosphate(3-) + A 3'-phosphopolynucleotide  (intracellular)
   Genes: Lxx11130 or Lxx20080 or Lxx20630 or Lxx20640

9. polyribonucleotide:phosphate cytidylyltransferase (MNXR59155_i), EC 2.7.7.8
   CDP + A 3'-phosphopolynucleotide <-> A 3'-phosphopolynucleotide + phosphate  (intracellular)
   Genes: Lxx09030

10. Deoxycytidine triphosphate:DNA deoxynucleotidyltransferase (DNA-directed) (MNXR14584_i), EC 2.7.7.7
   diphosphate(3-) + DNA <-> dCTP(3-) + DNA  (intracellular)
   Genes: Lxx00020 or Lxx03430 or Lxx04080 or Lxx08670 or Lxx11410 or Lxx11820 or Lxx14720 or Lxx15160 or Lxx16640

11. ATP:dCDP phosphotransferase (MNXR55764_i), EC 2.7.4.6
   H(+) + ATP + dCDP <-> dCTP(3-) + ADP  (intracellular)
   Genes: Lxx08000

12. dCTP aminohydrolase (MNXR1475_i), EC 3.5.4.13, 3.5.4.14
   H(+) + H2O + dCTP(3-) <-> NH4(+) + dUTP(3-)  (intracellular)
   Genes: Lxx23830

13. dUTP nucleotidohydrolase (MNXR1816_i), EC 3.6.1.19, 3.6.1.23
   H2O + dUTP(3-) <-> H(+) + diphosphate(3-) + dUMP  (intracellular)
   Genes: Lxx10390 or Lxx13570 or Lxx17260

14. ATP:dUMP phosphotransferase (MNXR56041_i), EC 2.7.4.14, 2.7.4.22, 2.7.4.25, 2.7.4.4, 2.7.4.9, 2.7.4.-
   dUDP + ADP <-> dUMP + ATP  (intracellular)
   Genes: Lxx04070

15. ATP:deoxyuridine 5'-phosphotransferase (MNXR1812_i), EC 2.7.1.21, 2.7.1.76
   H(+) + dUMP + ADP <-> ATP + 2'-deoxyuridine  (intracellular)
   Genes: Lxx03510

16. Deoxycytidine aminohydrolase (MNXR1478_i), EC 3.5.4.14, 3.5.4.5
   H(+) + H2O + 2'-deoxycytidine <-> NH4(+) + 2'-deoxyuridine  (intracellular)
   Genes: Lxx04640

17. deoxyuridine:orthophosphate 2-deoxy-D-ribosyltransferase (MNXR1813_i), EC 2.4.2.1, 2.4.2.2, 2.4.2.23, 2.4.2.4
   2'-deoxyuridine + phosphate <-> uracil + 2-deoxy-alpha-D-ribose 1-phosphate(2-)  (intracellular)
   Genes: Lxx04700 or Lxx04650

18. thymidine:phosphate deoxy-alpha-D-ribosyltransferase (MNXR5093_i), EC 2.4.2.2, 2.4.2.4
   thymidine + phosphate <-> thymine + 2-deoxy-alpha-D-ribose 1-phosphate(2-)  (intracellular)
   Genes: Lxx04650

19. CTP aminohydrolase (MNXR1476_i), EC 3.5.4.13
   H(+) + H2O + CTP(3-) <-> UTP (3-) + NH4(+)  (intracellular)
   Genes: Lxx23830

20. UTP:ammonia ligase (ADP-forming) (MNXR1317_i), EC 6.3.4.2
   2 H(+) + CTP(3-) + ADP + phosphate <-> UTP (3-) + NH4(+) + ATP  (intracellular)
   Genes: Lxx05650

21. Cytidine aminohydrolase (MNXR1374_i), EC 3.5.4.5
   H(+) + H2O + cytidine <-> NH4(+) + uridine  (intracellular)
   Genes: Lxx04640

22. ATP:UDP phosphotransferase (MNXR55759_i), EC 2.7.4.6
   H(+) + UDP + ATP <-> UTP (3-) + ADP  (intracellular)
   Genes: Lxx08000

23. UTP:L-glutamine amido-ligase (ADP-forming) (MNXR32700_i), EC 6.3.4.2
   2 H(+) + CTP(3-) + ADP + L-glutamate + phosphate <-> UTP (3-) + H2O + ATP + L-glutamine zwitterion  (intracellular)
   Genes: Lxx05650

24. hydrogen-carbonate:L-glutamine amido-ligase (ADP-forming, carbamate-phosphorylating) (MNXR33037_i), EC 6.3.5.5
   H2O + 2 ATP + L-glutamine zwitterion + bicarbonate <-> 2 H(+) + carbamoyl phosphate(2-) + 2 ADP + L-glutamate + phosphate  (intracellular)
   Genes: Lxx11090 or Lxx11100

25. carbamoyl-phosphate:L-aspartate carbamoyltransferase (MNXR856_i), EC 2.1.3.2
   H(+) + N-carbamoyl-L-aspartate(2-) + phosphate <-> carbamoyl phosphate(2-) + L-aspartate(1-)  (intracellular)
   Genes: Lxx11060

26. 5,10-Methylenetetrahydrofolate:dUMP C-methyltransferase (MNXR5095_i), EC 2.1.1.45
   (6R)-5,10-methylenetetrahydrofolate + dUMP <-> dTMP + dihydrofolate(2-)  (intracellular)
   Genes: Lxx09930

27. ATP:dTMP phosphotransferase (MNXR55303_i), EC 2.7.4.12, 2.7.4.9
   dTDP + ADP <-> dTMP + ATP  (intracellular)
   Genes: Lxx04070

28. ATP:thymidine 5'-phosphotransferase (MNXR5091_i), EC 2.7.1.21
   H(+) + dTMP + ADP <-> ATP + thymidine  (intracellular)
   Genes: Lxx03510

29. deoxythymidine triphosphate:DNA deoxynucleotidyltransferase (DNA-directed) (MNXR14585_i), EC 2.7.7.7
   diphosphate(3-) + DNA <-> dTTP(3-) + DNA  (intracellular)
   Genes: Lxx00020 or Lxx03430 or Lxx04080 or Lxx08670 or Lxx11410 or Lxx11820 or Lxx14720 or Lxx15160 or Lxx16640

30. ATP:dTDP phosphotransferase (MNXR55761_i), EC 2.7.4.6
   H(+) + dTDP + ATP <-> dTTP(3-) + ADP  (intracellular)
   Genes: Lxx08000

31. ATP:dUDP phosphotransferase (MNXR55763_i), EC 2.7.4.6
   H(+) + ATP + dUDP <-> dUTP(3-) + ADP  (intracellular)
   Genes: Lxx08000

32. (S)-dihydroorotate:fumarate oxidoreductase (MNXR9364_i), EC 1.3.98.1
   orotate + succinate(2-) <-> (S)-dihydroorotate + fumarate(2-)  (intracellular)
   Genes: Lxx15100

33. (S)-dihydroorotate amidohydrolase (MNXR1576_i), EC 3.5.2.3
   H2O + (S)-dihydroorotate <-> H(+) + N-carbamoyl-L-aspartate(2-)  (intracellular)
   Genes: Lxx11070

34. (S)-dihydroorotate:quinone oxidoreductase (MNXR59294_i), EC 1.3.5.2
   orotate + a quinol <-> a quinone + (S)-dihydroorotate  (intracellular)
   Genes: Lxx15100

35. (S)-dihydroorotate:NAD+ oxidoreductase (MNXR5700_i), EC 1.3.1.14, 1.3.3.2, 1.3.99.11
   H(+) + NADH(2-) + orotate <-> (S)-dihydroorotate + NAD(+)  (intracellular)
   Genes: Lxx15100

36. ATP:CDP phosphotransferase (MNXR55760_i), EC 2.7.4.3, 2.7.4.6
   H(+) + CDP + ATP <-> CTP(3-) + ADP  (intracellular)
   Genes: Lxx08000

37. ATP:CMP phosphotransferase (MNXR55182_i), EC 2.7.4.14, 2.7.4.25, 2.7.4.3
   CDP + ADP <-> ATP + CMP  (intracellular)
   Genes: Lxx05730

38. 2'-Deoxyuridine 5'-diphosphate:oxidized-thioredoxin 2'-oxidoreductase (MNXR55892_i), EC 1.17.4.1
   thioredoxin + UDP <-> thioredoxin disulfide + H2O + dUDP  (intracellular)
   Genes: Lxx17770 or Lxx17790

39. NADPH:oxidized-thioredoxin oxidoreductase (MNXR5117_i), EC 1.6.4.5, 1.8.1.9
   H(+) + thioredoxin disulfide + NADPH <-> thioredoxin + NADP(+)  (intracellular)
   Genes: Lxx25220

40. 2'-Deoxycytidine diphosphate:oxidized-thioredoxin 2'-oxidoreductase (MNXR55890_i), EC 1.17.4.1
   thioredoxin + CDP <-> thioredoxin disulfide + H2O + dCDP  (intracellular)
   Genes: Lxx17770 or Lxx17790

41. ATP:dCMP phosphotransferase (MNXR55188_i), EC 2.7.4.14, 2.7.4.25, 2.7.4.-
   dCDP + ADP <-> dCMP(2-) + ATP  (intracellular)
   Genes: Lxx05730

42. dCDP nucleotidohydrolase (MNXR55753_i), EC 3.6.1.12, 3.6.1.15, 3.6.1.19, 3.6.1.6, 3.6.1.9
   H2O + dCDP <-> H(+) + dCMP(2-) + phosphate  (intracellular)
   Genes: Lxx05730